One subsystem of ModelinRefCondition_26dap_LL (SystemsBioinformatics/cbmpy), a genome-scale metabolic model of an organism or community that the file does not name: 10 reactions.
The model file names no subsystems; reactions are grouped by the subsystem or pathway that their identifiers have in BiGG, VMH, KEGG or MetaCyc, so a group may be only a fragment of its pathway.

1. homoserine kinase, EC 2.7.1.39
   ATP + L-Homoserine → ADP + H+ + O-Phospho-L-homoserine  (cytosol)

2. threonine synthase, EC 4.2.3.1
   H2O + O-Phospho-L-homoserine → Phosphate + L-Threonine  (cytosol)

3. succinyl-diaminopimelate desuccinylase, EC 3.5.1.18
   H2O + N-Succinyl-LL-2,6-diaminoheptanedioate → LL-2,6-Diaminoheptanedioate + Succinate  (cytosol)

4. diaminopimelate epimerase, EC 5.1.1.7
   LL-2,6-Diaminoheptanedioate ⇌ meso-2,6-Diaminoheptanedioate  (cytosol)

5. diaminopimelate decarboxylase, EC 4.1.1.20
   H+ + meso-2,6-Diaminoheptanedioate → CO2 + L-Lysine  (cytosol)

6. lysine decarboxylase, EC 4.1.1.18
   H+ + L-Lysine → CO2 + 1,5-Diaminopentane  (cytosol)

7. succinyldiaminopimelate transaminase, EC 2.6.1.17
   2-Oxoglutarate + N-Succinyl-LL-2,6-diaminoheptanedioate ⇌ L-Glutamate + N-Succinyl-2-L-amino-6-oxoheptanedioate  (cytosol)

8. dihydrodipicolinate synthase
   Pyruvate + L-Aspartate 4-semialdehyde → H+ + 2 H2O + 2,3-Dihydrodipicolinate  (cytosol)

9. dihydrodipicolinate reductase (NADPH), EC 1.3.1.26
   H+ + NADPH + 2,3-Dihydrodipicolinate → NADP+ + 2,3,4,5-Tetrahydrodipicolinate  (cytosol)

10. tetrahydrodipicolinate succinylase, EC 2.3.1.117
   H2O + 2,3,4,5-Tetrahydrodipicolinate + Succinyl-CoA → CoA + N-Succinyl-2-L-amino-6-oxoheptanedioate  (cytosol)

Subsystem: Threonine and Lysine Metabolism